# Cardiolipin Biosynthesis CL(18:2(9Z,12Z)/22:5(4Z,7Z,10Z,13Z,16Z)/20:5(5Z,8Z,11Z,14Z,17Z)/22:5(7Z,10Z,13Z,16Z,19Z)) (SMP0218639)

Organism: Homo sapiens
Category: Metabolite Pathway / Metabolic

## Summary
Cardiolipin (CL) is an important component of the inner mitochondrial membrane where it constitutes about 20% of the total lipid composition. It is essential for the optimal function of numerous enzymes that are involved in mitochondrial energy metabolism (Wikipedia). Cardiolipin biosynthesis occurs mainly in the mitochondria, but there also exists an alternative synthesis route for CDP-diacylglycerol that takes place in the endoplasmic reticulum. This second route may supplement this pathway. All membrane-localized enzymes are coloured dark green in the image. First, dihydroxyacetone phosphate (or glycerone phosphate) from glycolysis is used by the cytosolic enzyme glycerol-3-phosphate dehydrogenase [NAD(+)] to synthesize sn-glycerol 3-phosphate. Second, the mitochondrial outer membrane enzyme glycerol-3-phosphate acyltransferase esterifies an acyl-group to the sn-1 position of sn-glycerol 3-phosphate to form 1-acyl-sn-glycerol 3-phosphate (lysophosphatidic acid or LPA). Third, the enzyme 1-acyl-sn-glycerol-3-phosphate acyltransferase converts LPA into phosphatidic acid (PA or 1,2-diacyl-sn-glycerol 3-phosphate) by esterifying an acyl-group to the sn-2 position of the glycerol backbone. PA is then transferred to the inner mitochondrial membrane to continue cardiolipin synthesis. Fourth, magnesium-dependent phosphatidate cytidylyltransferase catalyzes the conversion of PA into CDP-diacylglycerol. Fifth, CDP-diacylglycerol--glycerol-3-phosphate 3-phosphatidyltransferase synthesizes phosphatidylglycerophosphate (PGP). Sixth, phosphatidylglycerophosphatase and protein-tyrosine phosphatase dephosphorylates PGP to form phosphatidylglycerol (PG). Last, cardiolipin synthase catalyzes the synthesis of cardiolipin by transferring a phosphatidyl group from a second CDP-diacylglycerol to PG. It requires a divalent metal cation cofactor.

## References
PMID 16678169, PMID 21173190, PMID 22409430, PMID 16460752, PMID 24549054, PMID 7772607, PMID 14702039, PMID 17974005